Cardiolipin Biosynthesis CL(i-12:0/i-17:0/i-19:0/a-25:0) (SMP0052916, PW053824)

Organism: Homo sapiens
Category: Disease

Description
Cardiolipin (CL) is an important component of the inner mitochondrial membrane where it constitutes about 20% of the total lipid composition. It is essential for the optimal function of numerous enzymes that are involved in mitochondrial energy metabolism. (Wikipedia) Cardiolipin biosynthesis occurs mainly in the mitochondria, but there also exists an alternative synthesis route for CDP-diacylglycerol that takes place in the endoplasmic reticulum. This second route may supplement this pathway. All membrane-localized enzymes are coloured dark green in the image. First, dihydroxyacetone phosphate (or glycerone phosphate) from glycolysis is used by the cytosolic enzyme glycerol-3-phosphate dehydrogenase [NAD(+)] to synthesize sn-glycerol 3-phosphate. Second, the mitochondrial outer membrane enzyme glycerol-3-phosphate acyltransferase esterifies an acyl-group to the sn-1 position of sn-glycerol 3-phosphate to form 1-acyl-sn-glycerol 3-phosphate (lysophosphatidic acid or LPA). Third, the enzyme 1-acyl-sn-glycerol-3-phosphate acyltransferase converts LPA into phosphatidic acid (PA or 1,2-diacyl-sn-glycerol 3-phosphate) by esterifying an acyl-group to the sn-2 position of the glycerol backbone. PA is then transferred to the inner mitochondrial membrane to continue cardiolipin synthesis. Fourth, magnesium-dependent phosphatidate cytidylyltransferase catalyzes the conversion of PA into CDP-diacylglycerol. Fifth, CDP-diacylglycerol--glycerol-3-phosphate 3-phosphatidyltransferase synthesizes phosphatidylglycerophosphate (PGP). Sixth, phosphatidylglycerophosphatase and protein-tyrosine phosphatase dephosphorylates PGP to form phosphatidylglycerol (PG). Last, cardiolipin synthase catalyzes the synthesis of cardiolipin by transferring a phosphatidyl group from a second CDP-diacylglycerol to PG. It requires a divalent metal cation cofactor. Newly synthesized cardiolipins undergo remodeling, a process carried out by the enzyme tafazzin. A mutated tafazzin gene disrupts this post-synthetic remodeling and causes Barth syndrome (BTHS), an X-linked human disease (PMID: 16973164). BTHS patients seem to lack acyl specificity and consequently, many potential cardiolipin species can exist (PMID: 16226238).

Steps
1. NADH + Dihydroxyacetone phosphate + Hydrogen Ion => NAD + Glycerol 3-phosphate; catalysed by Glycerol-3-phosphate dehydrogenase [NAD(+)], cytoplasmic (GPD1)
2. Isododecanoyl-CoA + Glycerol 3-phosphate => Coenzyme A + LPA(i-12:0/0:0); catalysed by Glycerol-3-phosphate acyltransferase 1, mitochondrial (GPAM)
3. LPA(i-12:0/0:0) + Isoheptadecanoyl-CoA => Coenzyme A + PA(i-12:0/i-17:0); catalysed by 1-acyl-sn-glycerol-3-phosphate acyltransferase epsilon (AGPAT5)
4. Cytidine triphosphate + PA(i-12:0/i-17:0) => CDP-DG(i-12:0/i-17:0) + Pyrophosphate; catalysed by Phosphatidate cytidylyltransferase 2 (CDS2); EC 2.7.7.41
5. CDP-DG(i-12:0/i-17:0) + Glycerol 3-phosphate => Cytidine monophosphate + PGP(i-12:0/i-17:0); catalysed by CDP-diacylglycerol--glycerol-3-phosphate 3-phosphatidyltransferase, mitochondrial (PGS1); EC 2.7.8.5
6. PGP(i-12:0/i-17:0) + Water => PG(i-12:0/i-17:0) + Phosphate; catalysed by Phosphatidylglycerophosphatase and protein-tyrosine phosphatase 1 (PTPMT1)
7. PG(i-12:0/i-17:0) + CDP-DG(i-19:0/a-25:0) => CL(i-12:0/i-17:0/i-19:0/a-25:0) + Cytidine monophosphate; catalysed by Cardiolipin synthase (CRLS1)

Linked pathways
Glycolysis via Dihydroxyacetone phosphate

Proteins
Phosphatidate cytidylyltransferase 2 (CDS2, O95674); Cardiolipin synthase (CRLS1, Q9UJA2); CDP-diacylglycerol--glycerol-3-phosphate 3-phosphatidyltransferase, mitochondrial (PGS1, Q32NB8); Glycerol-3-phosphate acyltransferase 1, mitochondrial (GPAM, Q9HCL2); Glycerol-3-phosphate dehydrogenase [NAD(+)], cytoplasmic (GPD1, P21695); Phosphatidylglycerophosphatase and protein-tyrosine phosphatase 1 (PTPMT1, Q8WUK0); 1-acyl-sn-glycerol-3-phosphate acyltransferase epsilon (AGPAT5, Q9NUQ2)

Metabolites
CDP-DG(i-12:0/i-17:0); CDP-DG(i-19:0/a-25:0); CL(i-12:0/i-17:0/i-19:0/a-25:0); Coenzyme A; Cytidine monophosphate; Cytidine triphosphate; Dihydroxyacetone phosphate; Glycerol 3-phosphate; Hydrogen Ion; Isododecanoyl-CoA; Isoheptadecanoyl-CoA; LPA(i-12:0/0:0); NAD; NADH; PA(i-12:0/i-17:0); PG(i-12:0/i-17:0); PGP(i-12:0/i-17:0); Phosphate; Pyrophosphate; Water

References
PMID 16678169, PMID 21173190, PMID 22409430, PMID 18238778, PMID 16460752, PMID 24549054, PMID 7772607, PMID 14702039, PMID 17974005